Primary bile acid biosynthesis in Shewanella loihica (strain ATCC BAA-1088 / PV-4)
Subsystem of Path2Models BMID000000140470, a genome-scale metabolic model of Shewanella loihica (strain ATCC BAA-1088 / PV-4). It holds 2 reactions and 2 genes.
The model assigns no subsystems; reactions are grouped by the KEGG pathway of their KEGG reaction, so a group may be only a fragment of its pathway. Arrows are two-way because the pipeline did not curate directions.

1. Glycocholate amidohydrolase, EC 3.5.1.24
   glycocholate + H2O <=> glycine + cholate  (intracellular)
   Genes: Shew_0681 or Shew_2805
   KEGG R05835

2. Taurocholate amidohydrolase, EC 3.5.1.24
   H2O + Taurocholate <=> taurine + cholate  (intracellular)
   Genes: Shew_0681 or Shew_2805
   KEGG R02797